Reactions with no subsystem in an organism or community that the file does not name (part 101 of 106)
Subsystem of modelKMX_Amylase (edkerk/pcSecYeastSpecies), a genome-scale metabolic model of an organism or community that the file does not name. It holds 17128 reactions and 738 genes.

16917. r_KLMA_20411_peptide_translation
   949 ATP + 1898 H2O + 949 GTP + 36 Val-tRNA(Val) + 17 Ile-tRNA(Ile) + 44 Leu-tRNA(Leu) + 4 Trp-tRNA(Trp) + 9 Met-tRNA(Met) + 2 Cys-tRNA(Cys) + 9 His-tRNA(His) + 15 Tyr-tRNA(Tyr) + 37 Ala-tRNA(Ala) + 24 Asn-tRNA(Asn) + 24 Gln-tRNA(Gln) + 21 Gly-tRNA(Gly) + 37 Lys-tRNA(Lys) + 25 Phe-tRNA(Phe) + 18 Pro-tRNA(Pro) + 31 Ser-tRNA(Ser) + 13 Thr-tRNA(Thr) + 35 Asp-tRNA(Asp) + 23 s_0428 + 50 s_0748 -> 1898 H+ + 949 ADP + 1898 phosphate + 949 GDP + 36 tRNA(Val), cytoplasmic + 17 tRNA(Ile), cytoplasmic + 44 tRNA(Leu), cytoplasmic + 4 tRNA(Trp), cytoplasmic + 9 tRNA(Met), cytoplasmic + 2 tRNA(Cys), cytoplasmic + 9 tRNA(His), cytoplasmic + 15 tRNA(Tyr), cytoplasmic + 37 tRNA(Ala), cytoplasmic + 24 tRNA(Asn), cytoplasmic + 24 tRNA(Gln), cytoplasmic + 21 tRNA(Gly), cytoplasmic + 37 tRNA(Lys), cytoplasmic + 25 tRNA(Phe), cytoplasmic + 18 tRNA(Pro), cytoplasmic + 31 tRNA(Ser), cytoplasmic + 13 tRNA(Thr), cytoplasmic + 35 tRNA(Asp), cytoplasmic + 23 s_1583 + 50 s_1591 + KLMA 20411 peptide  (cytoplasm)

16918. r_KLMA_20437_peptide_translation
   1581 ATP + 3162 H2O + 1581 GTP + 52 Val-tRNA(Val) + 54 Ile-tRNA(Ile) + 82 Leu-tRNA(Leu) + 4 Trp-tRNA(Trp) + 17 Met-tRNA(Met) + 9 Cys-tRNA(Cys) + 3 His-tRNA(His) + 7 Tyr-tRNA(Tyr) + 58 Ala-tRNA(Ala) + 32 Asn-tRNA(Asn) + 23 Gln-tRNA(Gln) + 41 Gly-tRNA(Gly) + 66 Lys-tRNA(Lys) + 28 Phe-tRNA(Phe) + 46 Pro-tRNA(Pro) + 56 Ser-tRNA(Ser) + 38 Thr-tRNA(Thr) + 64 Asp-tRNA(Asp) + 44 s_0428 + 66 s_0748 -> 3162 H+ + 1581 ADP + 3162 phosphate + 1581 GDP + 52 tRNA(Val), cytoplasmic + 54 tRNA(Ile), cytoplasmic + 82 tRNA(Leu), cytoplasmic + 4 tRNA(Trp), cytoplasmic + 17 tRNA(Met), cytoplasmic + 9 tRNA(Cys), cytoplasmic + 3 tRNA(His), cytoplasmic + 7 tRNA(Tyr), cytoplasmic + 58 tRNA(Ala), cytoplasmic + 32 tRNA(Asn), cytoplasmic + 23 tRNA(Gln), cytoplasmic + 41 tRNA(Gly), cytoplasmic + 66 tRNA(Lys), cytoplasmic + 28 tRNA(Phe), cytoplasmic + 46 tRNA(Pro), cytoplasmic + 56 tRNA(Ser), cytoplasmic + 38 tRNA(Thr), cytoplasmic + 64 tRNA(Asp), cytoplasmic + 44 s_1583 + 66 s_1591 + KLMA 20437 peptide  (cytoplasm)

16919. r_KLMA_20442_peptide_translation
   767 ATP + 1534 H2O + 767 GTP + 20 Val-tRNA(Val) + 35 Ile-tRNA(Ile) + 46 Leu-tRNA(Leu) + 6 Met-tRNA(Met) + 5 His-tRNA(His) + 5 Tyr-tRNA(Tyr) + 5 Ala-tRNA(Ala) + 10 Asn-tRNA(Asn) + 31 Gln-tRNA(Gln) + 30 Gly-tRNA(Gly) + 35 Lys-tRNA(Lys) + 10 Phe-tRNA(Phe) + 10 Pro-tRNA(Pro) + 25 Ser-tRNA(Ser) + 35 Thr-tRNA(Thr) + 30 Asp-tRNA(Asp) + 20 s_0428 + 25 s_0748 -> 1534 H+ + 767 ADP + 1534 phosphate + 767 GDP + 20 tRNA(Val), cytoplasmic + 35 tRNA(Ile), cytoplasmic + 46 tRNA(Leu), cytoplasmic + 6 tRNA(Met), cytoplasmic + 5 tRNA(His), cytoplasmic + 5 tRNA(Tyr), cytoplasmic + 5 tRNA(Ala), cytoplasmic + 10 tRNA(Asn), cytoplasmic + 31 tRNA(Gln), cytoplasmic + 30 tRNA(Gly), cytoplasmic + 35 tRNA(Lys), cytoplasmic + 10 tRNA(Phe), cytoplasmic + 10 tRNA(Pro), cytoplasmic + 25 tRNA(Ser), cytoplasmic + 35 tRNA(Thr), cytoplasmic + 30 tRNA(Asp), cytoplasmic + 20 s_1583 + 25 s_1591 + KLMA 20442 peptide  (cytoplasm)

16920. r_KLMA_20443_peptide_translation
   3703 ATP + 7406 H2O + 3703 GTP + 124 Val-tRNA(Val) + 140 Ile-tRNA(Ile) + 236 Leu-tRNA(Leu) + 13 Trp-tRNA(Trp) + 35 Met-tRNA(Met) + 29 Cys-tRNA(Cys) + 31 His-tRNA(His) + 51 Tyr-tRNA(Tyr) + 101 Ala-tRNA(Ala) + 102 Asn-tRNA(Asn) + 59 Gln-tRNA(Gln) + 73 Gly-tRNA(Gly) + 152 Lys-tRNA(Lys) + 89 Phe-tRNA(Phe) + 48 Pro-tRNA(Pro) + 199 Ser-tRNA(Ser) + 80 Thr-tRNA(Thr) + 111 Asp-tRNA(Asp) + 62 s_0428 + 116 s_0748 -> 7406 H+ + 3703 ADP + 7406 phosphate + 3703 GDP + 124 tRNA(Val), cytoplasmic + 140 tRNA(Ile), cytoplasmic + 236 tRNA(Leu), cytoplasmic + 13 tRNA(Trp), cytoplasmic + 35 tRNA(Met), cytoplasmic + 29 tRNA(Cys), cytoplasmic + 31 tRNA(His), cytoplasmic + 51 tRNA(Tyr), cytoplasmic + 101 tRNA(Ala), cytoplasmic + 102 tRNA(Asn), cytoplasmic + 59 tRNA(Gln), cytoplasmic + 73 tRNA(Gly), cytoplasmic + 152 tRNA(Lys), cytoplasmic + 89 tRNA(Phe), cytoplasmic + 48 tRNA(Pro), cytoplasmic + 199 tRNA(Ser), cytoplasmic + 80 tRNA(Thr), cytoplasmic + 111 tRNA(Asp), cytoplasmic + 62 s_1583 + 116 s_1591 + KLMA 20443 peptide  (cytoplasm)

16921. r_KLMA_20478_peptide_translation
   959 ATP + 1918 H2O + 959 GTP + 35 Val-tRNA(Val) + 24 Ile-tRNA(Ile) + 44 Leu-tRNA(Leu) + 6 Trp-tRNA(Trp) + 11 Met-tRNA(Met) + 9 Cys-tRNA(Cys) + 8 His-tRNA(His) + 15 Tyr-tRNA(Tyr) + 31 Ala-tRNA(Ala) + 14 Asn-tRNA(Asn) + 10 Gln-tRNA(Gln) + 27 Gly-tRNA(Gly) + 67 Lys-tRNA(Lys) + 4 Phe-tRNA(Phe) + 21 Pro-tRNA(Pro) + 29 Ser-tRNA(Ser) + 21 Thr-tRNA(Thr) + 29 Asp-tRNA(Asp) + 27 s_0428 + 47 s_0748 -> 1918 H+ + 959 ADP + 1918 phosphate + 959 GDP + 35 tRNA(Val), cytoplasmic + 24 tRNA(Ile), cytoplasmic + 44 tRNA(Leu), cytoplasmic + 6 tRNA(Trp), cytoplasmic + 11 tRNA(Met), cytoplasmic + 9 tRNA(Cys), cytoplasmic + 8 tRNA(His), cytoplasmic + 15 tRNA(Tyr), cytoplasmic + 31 tRNA(Ala), cytoplasmic + 14 tRNA(Asn), cytoplasmic + 10 tRNA(Gln), cytoplasmic + 27 tRNA(Gly), cytoplasmic + 67 tRNA(Lys), cytoplasmic + 4 tRNA(Phe), cytoplasmic + 21 tRNA(Pro), cytoplasmic + 29 tRNA(Ser), cytoplasmic + 21 tRNA(Thr), cytoplasmic + 29 tRNA(Asp), cytoplasmic + 27 s_1583 + 47 s_1591 + KLMA 20478 peptide  (cytoplasm)

16922. r_KLMA_20482_peptide_translation
   645 ATP + 1290 H2O + 645 GTP + 19 Val-tRNA(Val) + 30 Ile-tRNA(Ile) + 33 Leu-tRNA(Leu) + Trp-tRNA(Trp) + 4 Met-tRNA(Met) + 2 Cys-tRNA(Cys) + 2 His-tRNA(His) + 3 Tyr-tRNA(Tyr) + 18 Ala-tRNA(Ala) + 16 Asn-tRNA(Asn) + 11 Gln-tRNA(Gln) + 10 Gly-tRNA(Gly) + 34 Lys-tRNA(Lys) + 10 Phe-tRNA(Phe) + 14 Pro-tRNA(Pro) + 22 Ser-tRNA(Ser) + 16 Thr-tRNA(Thr) + 19 Asp-tRNA(Asp) + 28 s_0428 + 30 s_0748 -> 1290 H+ + 645 ADP + 1290 phosphate + 645 GDP + 19 tRNA(Val), cytoplasmic + 30 tRNA(Ile), cytoplasmic + 33 tRNA(Leu), cytoplasmic + tRNA(Trp), cytoplasmic + 4 tRNA(Met), cytoplasmic + 2 tRNA(Cys), cytoplasmic + 2 tRNA(His), cytoplasmic + 3 tRNA(Tyr), cytoplasmic + 18 tRNA(Ala), cytoplasmic + 16 tRNA(Asn), cytoplasmic + 11 tRNA(Gln), cytoplasmic + 10 tRNA(Gly), cytoplasmic + 34 tRNA(Lys), cytoplasmic + 10 tRNA(Phe), cytoplasmic + 14 tRNA(Pro), cytoplasmic + 22 tRNA(Ser), cytoplasmic + 16 tRNA(Thr), cytoplasmic + 19 tRNA(Asp), cytoplasmic + 28 s_1583 + 30 s_1591 + KLMA 20482 peptide  (cytoplasm)

16923. r_KLMA_20492_peptide_translation
   241 ATP + 482 H2O + 241 GTP + 10 Val-tRNA(Val) + 6 Ile-tRNA(Ile) + 4 Leu-tRNA(Leu) + 3 Met-tRNA(Met) + 4 Cys-tRNA(Cys) + 3 His-tRNA(His) + 4 Tyr-tRNA(Tyr) + 17 Ala-tRNA(Ala) + 8 Asn-tRNA(Asn) + 3 Gly-tRNA(Gly) + 12 Lys-tRNA(Lys) + Phe-tRNA(Phe) + 8 Pro-tRNA(Pro) + 8 Ser-tRNA(Ser) + 2 Thr-tRNA(Thr) + 5 Asp-tRNA(Asp) + 19 s_0428 + 3 s_0748 -> 482 H+ + 241 ADP + 482 phosphate + 241 GDP + 10 tRNA(Val), cytoplasmic + 6 tRNA(Ile), cytoplasmic + 4 tRNA(Leu), cytoplasmic + 3 tRNA(Met), cytoplasmic + 4 tRNA(Cys), cytoplasmic + 3 tRNA(His), cytoplasmic + 4 tRNA(Tyr), cytoplasmic + 17 tRNA(Ala), cytoplasmic + 8 tRNA(Asn), cytoplasmic + 3 tRNA(Gly), cytoplasmic + 12 tRNA(Lys), cytoplasmic + tRNA(Phe), cytoplasmic + 8 tRNA(Pro), cytoplasmic + 8 tRNA(Ser), cytoplasmic + 2 tRNA(Thr), cytoplasmic + 5 tRNA(Asp), cytoplasmic + 19 s_1583 + 3 s_1591 + KLMA 20492 peptide  (cytoplasm)

16924. r_KLMA_20495_peptide_translation
   243 ATP + 486 H2O + 243 GTP + 11 Val-tRNA(Val) + 6 Ile-tRNA(Ile) + 7 Leu-tRNA(Leu) + Trp-tRNA(Trp) + 2 Met-tRNA(Met) + 2 His-tRNA(His) + 6 Tyr-tRNA(Tyr) + 6 Ala-tRNA(Ala) + 5 Asn-tRNA(Asn) + 4 Gln-tRNA(Gln) + 6 Gly-tRNA(Gly) + 14 Lys-tRNA(Lys) + 6 Phe-tRNA(Phe) + 4 Pro-tRNA(Pro) + 7 Ser-tRNA(Ser) + 13 Thr-tRNA(Thr) + 7 Asp-tRNA(Asp) + 3 s_0428 + 11 s_0748 -> 486 H+ + 243 ADP + 486 phosphate + 243 GDP + 11 tRNA(Val), cytoplasmic + 6 tRNA(Ile), cytoplasmic + 7 tRNA(Leu), cytoplasmic + tRNA(Trp), cytoplasmic + 2 tRNA(Met), cytoplasmic + 2 tRNA(His), cytoplasmic + 6 tRNA(Tyr), cytoplasmic + 6 tRNA(Ala), cytoplasmic + 5 tRNA(Asn), cytoplasmic + 4 tRNA(Gln), cytoplasmic + 6 tRNA(Gly), cytoplasmic + 14 tRNA(Lys), cytoplasmic + 6 tRNA(Phe), cytoplasmic + 4 tRNA(Pro), cytoplasmic + 7 tRNA(Ser), cytoplasmic + 13 tRNA(Thr), cytoplasmic + 7 tRNA(Asp), cytoplasmic + 3 s_1583 + 11 s_1591 + KLMA 20495 peptide  (cytoplasm)

16925. r_KLMA_20508_peptide_translation
   1293 ATP + 2586 H2O + 1293 GTP + 34 Val-tRNA(Val) + 54 Ile-tRNA(Ile) + 87 Leu-tRNA(Leu) + Trp-tRNA(Trp) + 9 Met-tRNA(Met) + 13 Cys-tRNA(Cys) + 8 His-tRNA(His) + 23 Tyr-tRNA(Tyr) + 35 Ala-tRNA(Ala) + 48 Asn-tRNA(Asn) + 31 Gln-tRNA(Gln) + 18 Gly-tRNA(Gly) + 57 Lys-tRNA(Lys) + 29 Phe-tRNA(Phe) + 24 Pro-tRNA(Pro) + 56 Ser-tRNA(Ser) + 28 Thr-tRNA(Thr) + 45 Asp-tRNA(Asp) + 13 s_0428 + 33 s_0748 -> 2586 H+ + 1293 ADP + 2586 phosphate + 1293 GDP + 34 tRNA(Val), cytoplasmic + 54 tRNA(Ile), cytoplasmic + 87 tRNA(Leu), cytoplasmic + tRNA(Trp), cytoplasmic + 9 tRNA(Met), cytoplasmic + 13 tRNA(Cys), cytoplasmic + 8 tRNA(His), cytoplasmic + 23 tRNA(Tyr), cytoplasmic + 35 tRNA(Ala), cytoplasmic + 48 tRNA(Asn), cytoplasmic + 31 tRNA(Gln), cytoplasmic + 18 tRNA(Gly), cytoplasmic + 57 tRNA(Lys), cytoplasmic + 29 tRNA(Phe), cytoplasmic + 24 tRNA(Pro), cytoplasmic + 56 tRNA(Ser), cytoplasmic + 28 tRNA(Thr), cytoplasmic + 45 tRNA(Asp), cytoplasmic + 13 s_1583 + 33 s_1591 + KLMA 20508 peptide  (cytoplasm)

16926. r_KLMA_20525_peptide_translation
   749 ATP + 1498 H2O + 749 GTP + 27 Val-tRNA(Val) + 19 Ile-tRNA(Ile) + 32 Leu-tRNA(Leu) + 7 Trp-tRNA(Trp) + 13 Met-tRNA(Met) + 4 Cys-tRNA(Cys) + 10 His-tRNA(His) + 26 Tyr-tRNA(Tyr) + 18 Ala-tRNA(Ala) + 21 Asn-tRNA(Asn) + 14 Gln-tRNA(Gln) + 13 Gly-tRNA(Gly) + 27 Lys-tRNA(Lys) + 17 Phe-tRNA(Phe) + 15 Pro-tRNA(Pro) + 18 Ser-tRNA(Ser) + 14 Thr-tRNA(Thr) + 28 Asp-tRNA(Asp) + 26 s_0428 + 25 s_0748 -> 1498 H+ + 749 ADP + 1498 phosphate + 749 GDP + 27 tRNA(Val), cytoplasmic + 19 tRNA(Ile), cytoplasmic + 32 tRNA(Leu), cytoplasmic + 7 tRNA(Trp), cytoplasmic + 13 tRNA(Met), cytoplasmic + 4 tRNA(Cys), cytoplasmic + 10 tRNA(His), cytoplasmic + 26 tRNA(Tyr), cytoplasmic + 18 tRNA(Ala), cytoplasmic + 21 tRNA(Asn), cytoplasmic + 14 tRNA(Gln), cytoplasmic + 13 tRNA(Gly), cytoplasmic + 27 tRNA(Lys), cytoplasmic + 17 tRNA(Phe), cytoplasmic + 15 tRNA(Pro), cytoplasmic + 18 tRNA(Ser), cytoplasmic + 14 tRNA(Thr), cytoplasmic + 28 tRNA(Asp), cytoplasmic + 26 s_1583 + 25 s_1591 + KLMA 20525 peptide  (cytoplasm)

16927. r_KLMA_20540_peptide_translation
   505 ATP + 1010 H2O + 505 GTP + 12 Val-tRNA(Val) + 17 Ile-tRNA(Ile) + 25 Leu-tRNA(Leu) + Trp-tRNA(Trp) + 5 Met-tRNA(Met) + 2 His-tRNA(His) + 16 Tyr-tRNA(Tyr) + 23 Ala-tRNA(Ala) + 9 Asn-tRNA(Asn) + 11 Gln-tRNA(Gln) + 17 Gly-tRNA(Gly) + 17 Lys-tRNA(Lys) + 4 Phe-tRNA(Phe) + 5 Pro-tRNA(Pro) + 18 Ser-tRNA(Ser) + 22 Thr-tRNA(Thr) + 13 Asp-tRNA(Asp) + 12 s_0428 + 23 s_0748 -> 1010 H+ + 505 ADP + 1010 phosphate + 505 GDP + 12 tRNA(Val), cytoplasmic + 17 tRNA(Ile), cytoplasmic + 25 tRNA(Leu), cytoplasmic + tRNA(Trp), cytoplasmic + 5 tRNA(Met), cytoplasmic + 2 tRNA(His), cytoplasmic + 16 tRNA(Tyr), cytoplasmic + 23 tRNA(Ala), cytoplasmic + 9 tRNA(Asn), cytoplasmic + 11 tRNA(Gln), cytoplasmic + 17 tRNA(Gly), cytoplasmic + 17 tRNA(Lys), cytoplasmic + 4 tRNA(Phe), cytoplasmic + 5 tRNA(Pro), cytoplasmic + 18 tRNA(Ser), cytoplasmic + 22 tRNA(Thr), cytoplasmic + 13 tRNA(Asp), cytoplasmic + 12 s_1583 + 23 s_1591 + KLMA 20540 peptide  (cytoplasm)

16928. r_KLMA_20558_peptide_translation
   275 ATP + 550 H2O + 275 GTP + 15 Val-tRNA(Val) + 6 Ile-tRNA(Ile) + 7 Leu-tRNA(Leu) + Trp-tRNA(Trp) + 2 Met-tRNA(Met) + 5 His-tRNA(His) + 4 Tyr-tRNA(Tyr) + 12 Ala-tRNA(Ala) + 4 Asn-tRNA(Asn) + 4 Gln-tRNA(Gln) + 8 Gly-tRNA(Gly) + 22 Lys-tRNA(Lys) + 9 Phe-tRNA(Phe) + 6 Pro-tRNA(Pro) + 4 Ser-tRNA(Ser) + 8 Thr-tRNA(Thr) + 2 Asp-tRNA(Asp) + 8 s_0428 + 10 s_0748 -> 550 H+ + 275 ADP + 550 phosphate + 275 GDP + 15 tRNA(Val), cytoplasmic + 6 tRNA(Ile), cytoplasmic + 7 tRNA(Leu), cytoplasmic + tRNA(Trp), cytoplasmic + 2 tRNA(Met), cytoplasmic + 5 tRNA(His), cytoplasmic + 4 tRNA(Tyr), cytoplasmic + 12 tRNA(Ala), cytoplasmic + 4 tRNA(Asn), cytoplasmic + 4 tRNA(Gln), cytoplasmic + 8 tRNA(Gly), cytoplasmic + 22 tRNA(Lys), cytoplasmic + 9 tRNA(Phe), cytoplasmic + 6 tRNA(Pro), cytoplasmic + 4 tRNA(Ser), cytoplasmic + 8 tRNA(Thr), cytoplasmic + 2 tRNA(Asp), cytoplasmic + 8 s_1583 + 10 s_1591 + KLMA 20558 peptide  (cytoplasm)

16929. r_KLMA_20590_peptide_translation
   221 ATP + 442 H2O + 221 GTP + 4 Val-tRNA(Val) + 6 Ile-tRNA(Ile) + 9 Leu-tRNA(Leu) + 3 Met-tRNA(Met) + 2 Tyr-tRNA(Tyr) + 27 Ala-tRNA(Ala) + Asn-tRNA(Asn) + 2 Gln-tRNA(Gln) + 11 Gly-tRNA(Gly) + 7 Lys-tRNA(Lys) + 3 Phe-tRNA(Phe) + 2 Pro-tRNA(Pro) + 8 Ser-tRNA(Ser) + 2 Thr-tRNA(Thr) + 6 Asp-tRNA(Asp) + 17 s_0748 -> 442 H+ + 221 ADP + 442 phosphate + 221 GDP + 4 tRNA(Val), cytoplasmic + 6 tRNA(Ile), cytoplasmic + 9 tRNA(Leu), cytoplasmic + 3 tRNA(Met), cytoplasmic + 2 tRNA(Tyr), cytoplasmic + 27 tRNA(Ala), cytoplasmic + tRNA(Asn), cytoplasmic + 2 tRNA(Gln), cytoplasmic + 11 tRNA(Gly), cytoplasmic + 7 tRNA(Lys), cytoplasmic + 3 tRNA(Phe), cytoplasmic + 2 tRNA(Pro), cytoplasmic + 8 tRNA(Ser), cytoplasmic + 2 tRNA(Thr), cytoplasmic + 6 tRNA(Asp), cytoplasmic + 17 s_1591 + KLMA 20590 peptide  (cytoplasm)

16930. r_KLMA_20630_peptide_translation
   995 ATP + 1990 H2O + 995 GTP + 29 Val-tRNA(Val) + 18 Ile-tRNA(Ile) + 31 Leu-tRNA(Leu) + 9 Trp-tRNA(Trp) + 7 Met-tRNA(Met) + 2 Cys-tRNA(Cys) + 11 His-tRNA(His) + 12 Tyr-tRNA(Tyr) + 20 Ala-tRNA(Ala) + 47 Asn-tRNA(Asn) + 11 Gln-tRNA(Gln) + 19 Gly-tRNA(Gly) + 51 Lys-tRNA(Lys) + 28 Phe-tRNA(Phe) + 15 Pro-tRNA(Pro) + 35 Ser-tRNA(Ser) + 26 Thr-tRNA(Thr) + 35 Asp-tRNA(Asp) + 31 s_0428 + 60 s_0748 -> 1990 H+ + 995 ADP + 1990 phosphate + 995 GDP + 29 tRNA(Val), cytoplasmic + 18 tRNA(Ile), cytoplasmic + 31 tRNA(Leu), cytoplasmic + 9 tRNA(Trp), cytoplasmic + 7 tRNA(Met), cytoplasmic + 2 tRNA(Cys), cytoplasmic + 11 tRNA(His), cytoplasmic + 12 tRNA(Tyr), cytoplasmic + 20 tRNA(Ala), cytoplasmic + 47 tRNA(Asn), cytoplasmic + 11 tRNA(Gln), cytoplasmic + 19 tRNA(Gly), cytoplasmic + 51 tRNA(Lys), cytoplasmic + 28 tRNA(Phe), cytoplasmic + 15 tRNA(Pro), cytoplasmic + 35 tRNA(Ser), cytoplasmic + 26 tRNA(Thr), cytoplasmic + 35 tRNA(Asp), cytoplasmic + 31 s_1583 + 60 s_1591 + KLMA 20630 peptide  (cytoplasm)

16931. r_KLMA_20656_peptide_translation
   851 ATP + 1702 H2O + 851 GTP + 16 Val-tRNA(Val) + 25 Ile-tRNA(Ile) + 57 Leu-tRNA(Leu) + Trp-tRNA(Trp) + 15 Met-tRNA(Met) + 7 Cys-tRNA(Cys) + 8 His-tRNA(His) + 22 Tyr-tRNA(Tyr) + 34 Ala-tRNA(Ala) + 16 Asn-tRNA(Asn) + 21 Gln-tRNA(Gln) + 15 Gly-tRNA(Gly) + 38 Lys-tRNA(Lys) + 15 Phe-tRNA(Phe) + 7 Pro-tRNA(Pro) + 30 Ser-tRNA(Ser) + 26 Thr-tRNA(Thr) + 29 Asp-tRNA(Asp) + 12 s_0428 + 31 s_0748 -> 1702 H+ + 851 ADP + 1702 phosphate + 851 GDP + 16 tRNA(Val), cytoplasmic + 25 tRNA(Ile), cytoplasmic + 57 tRNA(Leu), cytoplasmic + tRNA(Trp), cytoplasmic + 15 tRNA(Met), cytoplasmic + 7 tRNA(Cys), cytoplasmic + 8 tRNA(His), cytoplasmic + 22 tRNA(Tyr), cytoplasmic + 34 tRNA(Ala), cytoplasmic + 16 tRNA(Asn), cytoplasmic + 21 tRNA(Gln), cytoplasmic + 15 tRNA(Gly), cytoplasmic + 38 tRNA(Lys), cytoplasmic + 15 tRNA(Phe), cytoplasmic + 7 tRNA(Pro), cytoplasmic + 30 tRNA(Ser), cytoplasmic + 26 tRNA(Thr), cytoplasmic + 29 tRNA(Asp), cytoplasmic + 12 s_1583 + 31 s_1591 + KLMA 20656 peptide  (cytoplasm)

16932. r_KLMA_20661_peptide_translation
   503 ATP + 1006 H2O + 503 GTP + 18 Val-tRNA(Val) + 15 Ile-tRNA(Ile) + 23 Leu-tRNA(Leu) + 2 Trp-tRNA(Trp) + 5 Met-tRNA(Met) + 4 His-tRNA(His) + 9 Tyr-tRNA(Tyr) + 22 Ala-tRNA(Ala) + 7 Asn-tRNA(Asn) + 9 Gln-tRNA(Gln) + 23 Gly-tRNA(Gly) + 18 Lys-tRNA(Lys) + 9 Phe-tRNA(Phe) + 12 Pro-tRNA(Pro) + 19 Ser-tRNA(Ser) + 16 Thr-tRNA(Thr) + 14 Asp-tRNA(Asp) + 10 s_0428 + 16 s_0748 -> 1006 H+ + 503 ADP + 1006 phosphate + 503 GDP + 18 tRNA(Val), cytoplasmic + 15 tRNA(Ile), cytoplasmic + 23 tRNA(Leu), cytoplasmic + 2 tRNA(Trp), cytoplasmic + 5 tRNA(Met), cytoplasmic + 4 tRNA(His), cytoplasmic + 9 tRNA(Tyr), cytoplasmic + 22 tRNA(Ala), cytoplasmic + 7 tRNA(Asn), cytoplasmic + 9 tRNA(Gln), cytoplasmic + 23 tRNA(Gly), cytoplasmic + 18 tRNA(Lys), cytoplasmic + 9 tRNA(Phe), cytoplasmic + 12 tRNA(Pro), cytoplasmic + 19 tRNA(Ser), cytoplasmic + 16 tRNA(Thr), cytoplasmic + 14 tRNA(Asp), cytoplasmic + 10 s_1583 + 16 s_1591 + KLMA 20661 peptide  (cytoplasm)

16933. r_KLMA_20662_peptide_translation
   1759 ATP + 3518 H2O + 1759 GTP + 41 Val-tRNA(Val) + 42 Ile-tRNA(Ile) + 57 Leu-tRNA(Leu) + 7 Trp-tRNA(Trp) + 20 Met-tRNA(Met) + 10 His-tRNA(His) + 11 Tyr-tRNA(Tyr) + 54 Ala-tRNA(Ala) + 46 Asn-tRNA(Asn) + 31 Gln-tRNA(Gln) + 42 Gly-tRNA(Gly) + 109 Lys-tRNA(Lys) + 21 Phe-tRNA(Phe) + 22 Pro-tRNA(Pro) + 83 Ser-tRNA(Ser) + 35 Thr-tRNA(Thr) + 84 Asp-tRNA(Asp) + 51 s_0428 + 113 s_0748 -> 3518 H+ + 1759 ADP + 3518 phosphate + 1759 GDP + 41 tRNA(Val), cytoplasmic + 42 tRNA(Ile), cytoplasmic + 57 tRNA(Leu), cytoplasmic + 7 tRNA(Trp), cytoplasmic + 20 tRNA(Met), cytoplasmic + 10 tRNA(His), cytoplasmic + 11 tRNA(Tyr), cytoplasmic + 54 tRNA(Ala), cytoplasmic + 46 tRNA(Asn), cytoplasmic + 31 tRNA(Gln), cytoplasmic + 42 tRNA(Gly), cytoplasmic + 109 tRNA(Lys), cytoplasmic + 21 tRNA(Phe), cytoplasmic + 22 tRNA(Pro), cytoplasmic + 83 tRNA(Ser), cytoplasmic + 35 tRNA(Thr), cytoplasmic + 84 tRNA(Asp), cytoplasmic + 51 s_1583 + 113 s_1591 + KLMA 20662 peptide  (cytoplasm)

16934. r_KLMA_20682_peptide_translation
   1231 ATP + 2462 H2O + 1231 GTP + 32 Val-tRNA(Val) + 29 Ile-tRNA(Ile) + 47 Leu-tRNA(Leu) + 3 Trp-tRNA(Trp) + 9 Met-tRNA(Met) + 5 His-tRNA(His) + 10 Tyr-tRNA(Tyr) + 34 Ala-tRNA(Ala) + 38 Asn-tRNA(Asn) + 26 Gln-tRNA(Gln) + 22 Gly-tRNA(Gly) + 60 Lys-tRNA(Lys) + 21 Phe-tRNA(Phe) + 15 Pro-tRNA(Pro) + 57 Ser-tRNA(Ser) + 25 Thr-tRNA(Thr) + 61 Asp-tRNA(Asp) + 21 s_0428 + 100 s_0748 -> 2462 H+ + 1231 ADP + 2462 phosphate + 1231 GDP + 32 tRNA(Val), cytoplasmic + 29 tRNA(Ile), cytoplasmic + 47 tRNA(Leu), cytoplasmic + 3 tRNA(Trp), cytoplasmic + 9 tRNA(Met), cytoplasmic + 5 tRNA(His), cytoplasmic + 10 tRNA(Tyr), cytoplasmic + 34 tRNA(Ala), cytoplasmic + 38 tRNA(Asn), cytoplasmic + 26 tRNA(Gln), cytoplasmic + 22 tRNA(Gly), cytoplasmic + 60 tRNA(Lys), cytoplasmic + 21 tRNA(Phe), cytoplasmic + 15 tRNA(Pro), cytoplasmic + 57 tRNA(Ser), cytoplasmic + 25 tRNA(Thr), cytoplasmic + 61 tRNA(Asp), cytoplasmic + 21 s_1583 + 100 s_1591 + KLMA 20682 peptide  (cytoplasm)

16935. r_KLMA_20683_peptide_translation
   1321 ATP + 2642 H2O + 1321 GTP + 44 Val-tRNA(Val) + 33 Ile-tRNA(Ile) + 78 Leu-tRNA(Leu) + 2 Trp-tRNA(Trp) + 17 Met-tRNA(Met) + 3 Cys-tRNA(Cys) + 13 His-tRNA(His) + 13 Tyr-tRNA(Tyr) + 49 Ala-tRNA(Ala) + 35 Asn-tRNA(Asn) + 12 Gln-tRNA(Gln) + 21 Gly-tRNA(Gly) + 62 Lys-tRNA(Lys) + 20 Phe-tRNA(Phe) + 22 Pro-tRNA(Pro) + 42 Ser-tRNA(Ser) + 43 Thr-tRNA(Thr) + 39 Asp-tRNA(Asp) + 38 s_0428 + 74 s_0748 -> 2642 H+ + 1321 ADP + 2642 phosphate + 1321 GDP + 44 tRNA(Val), cytoplasmic + 33 tRNA(Ile), cytoplasmic + 78 tRNA(Leu), cytoplasmic + 2 tRNA(Trp), cytoplasmic + 17 tRNA(Met), cytoplasmic + 3 tRNA(Cys), cytoplasmic + 13 tRNA(His), cytoplasmic + 13 tRNA(Tyr), cytoplasmic + 49 tRNA(Ala), cytoplasmic + 35 tRNA(Asn), cytoplasmic + 12 tRNA(Gln), cytoplasmic + 21 tRNA(Gly), cytoplasmic + 62 tRNA(Lys), cytoplasmic + 20 tRNA(Phe), cytoplasmic + 22 tRNA(Pro), cytoplasmic + 42 tRNA(Ser), cytoplasmic + 43 tRNA(Thr), cytoplasmic + 39 tRNA(Asp), cytoplasmic + 38 s_1583 + 74 s_1591 + KLMA 20683 peptide  (cytoplasm)

16936. r_KLMA_20693_peptide_translation
   1555 ATP + 3110 H2O + 1555 GTP + 32 Val-tRNA(Val) + 43 Ile-tRNA(Ile) + 88 Leu-tRNA(Leu) + 2 Trp-tRNA(Trp) + 18 Met-tRNA(Met) + 3 Cys-tRNA(Cys) + 16 His-tRNA(His) + 18 Tyr-tRNA(Tyr) + 48 Ala-tRNA(Ala) + 22 Asn-tRNA(Asn) + 39 Gln-tRNA(Gln) + 36 Gly-tRNA(Gly) + 89 Lys-tRNA(Lys) + 29 Phe-tRNA(Phe) + 27 Pro-tRNA(Pro) + 60 Ser-tRNA(Ser) + 38 Thr-tRNA(Thr) + 57 Asp-tRNA(Asp) + 37 s_0428 + 75 s_0748 -> 3110 H+ + 1555 ADP + 3110 phosphate + 1555 GDP + 32 tRNA(Val), cytoplasmic + 43 tRNA(Ile), cytoplasmic + 88 tRNA(Leu), cytoplasmic + 2 tRNA(Trp), cytoplasmic + 18 tRNA(Met), cytoplasmic + 3 tRNA(Cys), cytoplasmic + 16 tRNA(His), cytoplasmic + 18 tRNA(Tyr), cytoplasmic + 48 tRNA(Ala), cytoplasmic + 22 tRNA(Asn), cytoplasmic + 39 tRNA(Gln), cytoplasmic + 36 tRNA(Gly), cytoplasmic + 89 tRNA(Lys), cytoplasmic + 29 tRNA(Phe), cytoplasmic + 27 tRNA(Pro), cytoplasmic + 60 tRNA(Ser), cytoplasmic + 38 tRNA(Thr), cytoplasmic + 57 tRNA(Asp), cytoplasmic + 37 s_1583 + 75 s_1591 + KLMA 20693 peptide  (cytoplasm)

16937. r_KLMA_20738_peptide_translation
   441 ATP + 882 H2O + 441 GTP + 6 Val-tRNA(Val) + 8 Ile-tRNA(Ile) + 14 Leu-tRNA(Leu) + 5 Met-tRNA(Met) + 6 His-tRNA(His) + 19 Ala-tRNA(Ala) + 6 Asn-tRNA(Asn) + 15 Gln-tRNA(Gln) + 14 Gly-tRNA(Gly) + 34 Lys-tRNA(Lys) + 6 Phe-tRNA(Phe) + 8 Pro-tRNA(Pro) + 15 Ser-tRNA(Ser) + 13 Thr-tRNA(Thr) + 15 Asp-tRNA(Asp) + 19 s_0428 + 17 s_0748 -> 882 H+ + 441 ADP + 882 phosphate + 441 GDP + 6 tRNA(Val), cytoplasmic + 8 tRNA(Ile), cytoplasmic + 14 tRNA(Leu), cytoplasmic + 5 tRNA(Met), cytoplasmic + 6 tRNA(His), cytoplasmic + 19 tRNA(Ala), cytoplasmic + 6 tRNA(Asn), cytoplasmic + 15 tRNA(Gln), cytoplasmic + 14 tRNA(Gly), cytoplasmic + 34 tRNA(Lys), cytoplasmic + 6 tRNA(Phe), cytoplasmic + 8 tRNA(Pro), cytoplasmic + 15 tRNA(Ser), cytoplasmic + 13 tRNA(Thr), cytoplasmic + 15 tRNA(Asp), cytoplasmic + 19 s_1583 + 17 s_1591 + KLMA 20738 peptide  (cytoplasm)

16938. r_KLMA_20739_peptide_translation
   1023 ATP + 2046 H2O + 1023 GTP + 36 Val-tRNA(Val) + 33 Ile-tRNA(Ile) + 52 Leu-tRNA(Leu) + 3 Trp-tRNA(Trp) + 10 Met-tRNA(Met) + 9 Cys-tRNA(Cys) + 18 His-tRNA(His) + 13 Tyr-tRNA(Tyr) + 30 Ala-tRNA(Ala) + 25 Asn-tRNA(Asn) + 28 Gln-tRNA(Gln) + 28 Gly-tRNA(Gly) + 34 Lys-tRNA(Lys) + 15 Phe-tRNA(Phe) + 14 Pro-tRNA(Pro) + 48 Ser-tRNA(Ser) + 46 Thr-tRNA(Thr) + 28 Asp-tRNA(Asp) + 14 s_0428 + 27 s_0748 -> 2046 H+ + 1023 ADP + 2046 phosphate + 1023 GDP + 36 tRNA(Val), cytoplasmic + 33 tRNA(Ile), cytoplasmic + 52 tRNA(Leu), cytoplasmic + 3 tRNA(Trp), cytoplasmic + 10 tRNA(Met), cytoplasmic + 9 tRNA(Cys), cytoplasmic + 18 tRNA(His), cytoplasmic + 13 tRNA(Tyr), cytoplasmic + 30 tRNA(Ala), cytoplasmic + 25 tRNA(Asn), cytoplasmic + 28 tRNA(Gln), cytoplasmic + 28 tRNA(Gly), cytoplasmic + 34 tRNA(Lys), cytoplasmic + 15 tRNA(Phe), cytoplasmic + 14 tRNA(Pro), cytoplasmic + 48 tRNA(Ser), cytoplasmic + 46 tRNA(Thr), cytoplasmic + 28 tRNA(Asp), cytoplasmic + 14 s_1583 + 27 s_1591 + KLMA 20739 peptide  (cytoplasm)

16939. r_KLMA_20742_peptide_translation
   477 ATP + 954 H2O + 477 GTP + 24 Val-tRNA(Val) + 16 Ile-tRNA(Ile) + 17 Leu-tRNA(Leu) + 7 Met-tRNA(Met) + Cys-tRNA(Cys) + 3 His-tRNA(His) + 7 Tyr-tRNA(Tyr) + 26 Ala-tRNA(Ala) + 6 Asn-tRNA(Asn) + 5 Gln-tRNA(Gln) + 17 Gly-tRNA(Gly) + 20 Lys-tRNA(Lys) + 8 Phe-tRNA(Phe) + 9 Pro-tRNA(Pro) + 11 Ser-tRNA(Ser) + 11 Thr-tRNA(Thr) + 8 Asp-tRNA(Asp) + 19 s_0428 + 23 s_0748 -> 954 H+ + 477 ADP + 954 phosphate + 477 GDP + 24 tRNA(Val), cytoplasmic + 16 tRNA(Ile), cytoplasmic + 17 tRNA(Leu), cytoplasmic + 7 tRNA(Met), cytoplasmic + tRNA(Cys), cytoplasmic + 3 tRNA(His), cytoplasmic + 7 tRNA(Tyr), cytoplasmic + 26 tRNA(Ala), cytoplasmic + 6 tRNA(Asn), cytoplasmic + 5 tRNA(Gln), cytoplasmic + 17 tRNA(Gly), cytoplasmic + 20 tRNA(Lys), cytoplasmic + 8 tRNA(Phe), cytoplasmic + 9 tRNA(Pro), cytoplasmic + 11 tRNA(Ser), cytoplasmic + 11 tRNA(Thr), cytoplasmic + 8 tRNA(Asp), cytoplasmic + 19 s_1583 + 23 s_1591 + KLMA 20742 peptide  (cytoplasm)

16940. r_KLMA_20760_peptide_translation
   2287 ATP + 4574 H2O + 2287 GTP + 75 Val-tRNA(Val) + 76 Ile-tRNA(Ile) + 119 Leu-tRNA(Leu) + 11 Trp-tRNA(Trp) + 24 Met-tRNA(Met) + 12 Cys-tRNA(Cys) + 20 His-tRNA(His) + 25 Tyr-tRNA(Tyr) + 74 Ala-tRNA(Ala) + 62 Asn-tRNA(Asn) + 49 Gln-tRNA(Gln) + 64 Gly-tRNA(Gly) + 79 Lys-tRNA(Lys) + 37 Phe-tRNA(Phe) + 53 Pro-tRNA(Pro) + 82 Ser-tRNA(Ser) + 49 Thr-tRNA(Thr) + 73 Asp-tRNA(Asp) + 52 s_0428 + 107 s_0748 -> 4574 H+ + 2287 ADP + 4574 phosphate + 2287 GDP + 75 tRNA(Val), cytoplasmic + 76 tRNA(Ile), cytoplasmic + 119 tRNA(Leu), cytoplasmic + 11 tRNA(Trp), cytoplasmic + 24 tRNA(Met), cytoplasmic + 12 tRNA(Cys), cytoplasmic + 20 tRNA(His), cytoplasmic + 25 tRNA(Tyr), cytoplasmic + 74 tRNA(Ala), cytoplasmic + 62 tRNA(Asn), cytoplasmic + 49 tRNA(Gln), cytoplasmic + 64 tRNA(Gly), cytoplasmic + 79 tRNA(Lys), cytoplasmic + 37 tRNA(Phe), cytoplasmic + 53 tRNA(Pro), cytoplasmic + 82 tRNA(Ser), cytoplasmic + 49 tRNA(Thr), cytoplasmic + 73 tRNA(Asp), cytoplasmic + 52 s_1583 + 107 s_1591 + KLMA 20760 peptide  (cytoplasm)

16941. r_KLMA_20762_peptide_translation
   215 ATP + 430 H2O + 215 GTP + 5 Val-tRNA(Val) + Ile-tRNA(Ile) + 7 Leu-tRNA(Leu) + 3 Met-tRNA(Met) + 5 Cys-tRNA(Cys) + 4 His-tRNA(His) + 4 Tyr-tRNA(Tyr) + 7 Ala-tRNA(Ala) + Asn-tRNA(Asn) + 10 Gln-tRNA(Gln) + 9 Gly-tRNA(Gly) + 23 Lys-tRNA(Lys) + 4 Phe-tRNA(Phe) + Pro-tRNA(Pro) + 4 Ser-tRNA(Ser) + 8 Thr-tRNA(Thr) + Asp-tRNA(Asp) + 7 s_0428 + 3 s_0748 -> 430 H+ + 215 ADP + 430 phosphate + 215 GDP + 5 tRNA(Val), cytoplasmic + tRNA(Ile), cytoplasmic + 7 tRNA(Leu), cytoplasmic + 3 tRNA(Met), cytoplasmic + 5 tRNA(Cys), cytoplasmic + 4 tRNA(His), cytoplasmic + 4 tRNA(Tyr), cytoplasmic + 7 tRNA(Ala), cytoplasmic + tRNA(Asn), cytoplasmic + 10 tRNA(Gln), cytoplasmic + 9 tRNA(Gly), cytoplasmic + 23 tRNA(Lys), cytoplasmic + 4 tRNA(Phe), cytoplasmic + tRNA(Pro), cytoplasmic + 4 tRNA(Ser), cytoplasmic + 8 tRNA(Thr), cytoplasmic + tRNA(Asp), cytoplasmic + 7 s_1583 + 3 s_1591 + KLMA 20762 peptide  (cytoplasm)

16942. r_KLMA_20783_peptide_translation
   231 ATP + 462 H2O + 231 GTP + 12 Val-tRNA(Val) + 6 Ile-tRNA(Ile) + 7 Leu-tRNA(Leu) + Trp-tRNA(Trp) + 4 Met-tRNA(Met) + Cys-tRNA(Cys) + 2 His-tRNA(His) + 6 Tyr-tRNA(Tyr) + 6 Ala-tRNA(Ala) + 7 Asn-tRNA(Asn) + 3 Gln-tRNA(Gln) + 8 Gly-tRNA(Gly) + 11 Lys-tRNA(Lys) + 5 Phe-tRNA(Phe) + 6 Pro-tRNA(Pro) + 13 Ser-tRNA(Ser) + 3 Thr-tRNA(Thr) + 9 s_0428 + 5 s_0748 -> 462 H+ + 231 ADP + 462 phosphate + 231 GDP + 12 tRNA(Val), cytoplasmic + 6 tRNA(Ile), cytoplasmic + 7 tRNA(Leu), cytoplasmic + tRNA(Trp), cytoplasmic + 4 tRNA(Met), cytoplasmic + tRNA(Cys), cytoplasmic + 2 tRNA(His), cytoplasmic + 6 tRNA(Tyr), cytoplasmic + 6 tRNA(Ala), cytoplasmic + 7 tRNA(Asn), cytoplasmic + 3 tRNA(Gln), cytoplasmic + 8 tRNA(Gly), cytoplasmic + 11 tRNA(Lys), cytoplasmic + 5 tRNA(Phe), cytoplasmic + 6 tRNA(Pro), cytoplasmic + 13 tRNA(Ser), cytoplasmic + 3 tRNA(Thr), cytoplasmic + 9 s_1583 + 5 s_1591 + KLMA 20783 peptide  (cytoplasm)

16943. r_KLMA_20810_peptide_translation
   1713 ATP + 3426 H2O + 1713 GTP + 62 Val-tRNA(Val) + 54 Ile-tRNA(Ile) + 102 Leu-tRNA(Leu) + 11 Trp-tRNA(Trp) + 13 Met-tRNA(Met) + 9 Cys-tRNA(Cys) + 17 His-tRNA(His) + 26 Tyr-tRNA(Tyr) + 34 Ala-tRNA(Ala) + 70 Asn-tRNA(Asn) + 34 Gln-tRNA(Gln) + 33 Gly-tRNA(Gly) + 60 Lys-tRNA(Lys) + 38 Phe-tRNA(Phe) + 29 Pro-tRNA(Pro) + 93 Ser-tRNA(Ser) + 63 Thr-tRNA(Thr) + 49 Asp-tRNA(Asp) + 18 s_0428 + 41 s_0748 -> 3426 H+ + 1713 ADP + 3426 phosphate + 1713 GDP + 62 tRNA(Val), cytoplasmic + 54 tRNA(Ile), cytoplasmic + 102 tRNA(Leu), cytoplasmic + 11 tRNA(Trp), cytoplasmic + 13 tRNA(Met), cytoplasmic + 9 tRNA(Cys), cytoplasmic + 17 tRNA(His), cytoplasmic + 26 tRNA(Tyr), cytoplasmic + 34 tRNA(Ala), cytoplasmic + 70 tRNA(Asn), cytoplasmic + 34 tRNA(Gln), cytoplasmic + 33 tRNA(Gly), cytoplasmic + 60 tRNA(Lys), cytoplasmic + 38 tRNA(Phe), cytoplasmic + 29 tRNA(Pro), cytoplasmic + 93 tRNA(Ser), cytoplasmic + 63 tRNA(Thr), cytoplasmic + 49 tRNA(Asp), cytoplasmic + 18 s_1583 + 41 s_1591 + KLMA 20810 peptide  (cytoplasm)

16944. r_KLMA_30059_peptide_translation
   2971 ATP + 5942 H2O + 2971 GTP + 76 Val-tRNA(Val) + 98 Ile-tRNA(Ile) + 182 Leu-tRNA(Leu) + 7 Trp-tRNA(Trp) + 33 Met-tRNA(Met) + 19 Cys-tRNA(Cys) + 20 His-tRNA(His) + 45 Tyr-tRNA(Tyr) + 81 Ala-tRNA(Ala) + 63 Asn-tRNA(Asn) + 42 Gln-tRNA(Gln) + 78 Gly-tRNA(Gly) + 84 Lys-tRNA(Lys) + 72 Phe-tRNA(Phe) + 54 Pro-tRNA(Pro) + 150 Ser-tRNA(Ser) + 82 Thr-tRNA(Thr) + 97 Asp-tRNA(Asp) + 59 s_0428 + 143 s_0748 -> 5942 H+ + 2971 ADP + 5942 phosphate + 2971 GDP + 76 tRNA(Val), cytoplasmic + 98 tRNA(Ile), cytoplasmic + 182 tRNA(Leu), cytoplasmic + 7 tRNA(Trp), cytoplasmic + 33 tRNA(Met), cytoplasmic + 19 tRNA(Cys), cytoplasmic + 20 tRNA(His), cytoplasmic + 45 tRNA(Tyr), cytoplasmic + 81 tRNA(Ala), cytoplasmic + 63 tRNA(Asn), cytoplasmic + 42 tRNA(Gln), cytoplasmic + 78 tRNA(Gly), cytoplasmic + 84 tRNA(Lys), cytoplasmic + 72 tRNA(Phe), cytoplasmic + 54 tRNA(Pro), cytoplasmic + 150 tRNA(Ser), cytoplasmic + 82 tRNA(Thr), cytoplasmic + 97 tRNA(Asp), cytoplasmic + 59 s_1583 + 143 s_1591 + KLMA 30059 peptide  (cytoplasm)

16945. r_KLMA_30060_peptide_translation
   475 ATP + 950 H2O + 475 GTP + 20 Val-tRNA(Val) + 12 Ile-tRNA(Ile) + 22 Leu-tRNA(Leu) + 2 Trp-tRNA(Trp) + 5 Met-tRNA(Met) + 3 Cys-tRNA(Cys) + 2 His-tRNA(His) + 8 Tyr-tRNA(Tyr) + 16 Ala-tRNA(Ala) + 7 Asn-tRNA(Asn) + 5 Gln-tRNA(Gln) + 13 Gly-tRNA(Gly) + 27 Lys-tRNA(Lys) + 9 Phe-tRNA(Phe) + 11 Pro-tRNA(Pro) + 15 Ser-tRNA(Ser) + 13 Thr-tRNA(Thr) + 12 Asp-tRNA(Asp) + 13 s_0428 + 22 s_0748 -> 950 H+ + 475 ADP + 950 phosphate + 475 GDP + 20 tRNA(Val), cytoplasmic + 12 tRNA(Ile), cytoplasmic + 22 tRNA(Leu), cytoplasmic + 2 tRNA(Trp), cytoplasmic + 5 tRNA(Met), cytoplasmic + 3 tRNA(Cys), cytoplasmic + 2 tRNA(His), cytoplasmic + 8 tRNA(Tyr), cytoplasmic + 16 tRNA(Ala), cytoplasmic + 7 tRNA(Asn), cytoplasmic + 5 tRNA(Gln), cytoplasmic + 13 tRNA(Gly), cytoplasmic + 27 tRNA(Lys), cytoplasmic + 9 tRNA(Phe), cytoplasmic + 11 tRNA(Pro), cytoplasmic + 15 tRNA(Ser), cytoplasmic + 13 tRNA(Thr), cytoplasmic + 12 tRNA(Asp), cytoplasmic + 13 s_1583 + 22 s_1591 + KLMA 30060 peptide  (cytoplasm)

16946. r_KLMA_30066_peptide_translation
   279 ATP + 558 H2O + 279 GTP + 17 Val-tRNA(Val) + 6 Ile-tRNA(Ile) + 11 Leu-tRNA(Leu) + 4 Trp-tRNA(Trp) + 2 Met-tRNA(Met) + 2 Tyr-tRNA(Tyr) + 19 Ala-tRNA(Ala) + 3 Asn-tRNA(Asn) + 7 Gln-tRNA(Gln) + 8 Gly-tRNA(Gly) + 16 Lys-tRNA(Lys) + 3 Phe-tRNA(Phe) + 4 Pro-tRNA(Pro) + 10 Ser-tRNA(Ser) + 8 Thr-tRNA(Thr) + 4 Asp-tRNA(Asp) + 10 s_0428 + 5 s_0748 -> 558 H+ + 279 ADP + 558 phosphate + 279 GDP + 17 tRNA(Val), cytoplasmic + 6 tRNA(Ile), cytoplasmic + 11 tRNA(Leu), cytoplasmic + 4 tRNA(Trp), cytoplasmic + 2 tRNA(Met), cytoplasmic + 2 tRNA(Tyr), cytoplasmic + 19 tRNA(Ala), cytoplasmic + 3 tRNA(Asn), cytoplasmic + 7 tRNA(Gln), cytoplasmic + 8 tRNA(Gly), cytoplasmic + 16 tRNA(Lys), cytoplasmic + 3 tRNA(Phe), cytoplasmic + 4 tRNA(Pro), cytoplasmic + 10 tRNA(Ser), cytoplasmic + 8 tRNA(Thr), cytoplasmic + 4 tRNA(Asp), cytoplasmic + 10 s_1583 + 5 s_1591 + KLMA 30066 peptide  (cytoplasm)

16947. r_KLMA_30083_peptide_translation
   415 ATP + 830 H2O + 415 GTP + 14 Val-tRNA(Val) + 6 Ile-tRNA(Ile) + 22 Leu-tRNA(Leu) + 4 Trp-tRNA(Trp) + 4 Met-tRNA(Met) + His-tRNA(His) + 4 Tyr-tRNA(Tyr) + 11 Ala-tRNA(Ala) + 10 Asn-tRNA(Asn) + 9 Gln-tRNA(Gln) + 10 Gly-tRNA(Gly) + 26 Lys-tRNA(Lys) + 2 Phe-tRNA(Phe) + 13 Pro-tRNA(Pro) + 14 Ser-tRNA(Ser) + 15 Thr-tRNA(Thr) + 12 Asp-tRNA(Asp) + 11 s_0428 + 19 s_0748 -> 830 H+ + 415 ADP + 830 phosphate + 415 GDP + 14 tRNA(Val), cytoplasmic + 6 tRNA(Ile), cytoplasmic + 22 tRNA(Leu), cytoplasmic + 4 tRNA(Trp), cytoplasmic + 4 tRNA(Met), cytoplasmic + tRNA(His), cytoplasmic + 4 tRNA(Tyr), cytoplasmic + 11 tRNA(Ala), cytoplasmic + 10 tRNA(Asn), cytoplasmic + 9 tRNA(Gln), cytoplasmic + 10 tRNA(Gly), cytoplasmic + 26 tRNA(Lys), cytoplasmic + 2 tRNA(Phe), cytoplasmic + 13 tRNA(Pro), cytoplasmic + 14 tRNA(Ser), cytoplasmic + 15 tRNA(Thr), cytoplasmic + 12 tRNA(Asp), cytoplasmic + 11 s_1583 + 19 s_1591 + KLMA 30083 peptide  (cytoplasm)

16948. r_KLMA_30115_peptide_translation
   655 ATP + 1310 H2O + 655 GTP + 31 Val-tRNA(Val) + 16 Ile-tRNA(Ile) + 25 Leu-tRNA(Leu) + 11 Trp-tRNA(Trp) + 6 Met-tRNA(Met) + Cys-tRNA(Cys) + 8 His-tRNA(His) + 9 Tyr-tRNA(Tyr) + 32 Ala-tRNA(Ala) + 20 Asn-tRNA(Asn) + 9 Gln-tRNA(Gln) + 23 Gly-tRNA(Gly) + 16 Lys-tRNA(Lys) + 11 Phe-tRNA(Phe) + 8 Pro-tRNA(Pro) + 32 Ser-tRNA(Ser) + 19 Thr-tRNA(Thr) + 23 Asp-tRNA(Asp) + 13 s_0428 + 14 s_0748 -> 1310 H+ + 655 ADP + 1310 phosphate + 655 GDP + 31 tRNA(Val), cytoplasmic + 16 tRNA(Ile), cytoplasmic + 25 tRNA(Leu), cytoplasmic + 11 tRNA(Trp), cytoplasmic + 6 tRNA(Met), cytoplasmic + tRNA(Cys), cytoplasmic + 8 tRNA(His), cytoplasmic + 9 tRNA(Tyr), cytoplasmic + 32 tRNA(Ala), cytoplasmic + 20 tRNA(Asn), cytoplasmic + 9 tRNA(Gln), cytoplasmic + 23 tRNA(Gly), cytoplasmic + 16 tRNA(Lys), cytoplasmic + 11 tRNA(Phe), cytoplasmic + 8 tRNA(Pro), cytoplasmic + 32 tRNA(Ser), cytoplasmic + 19 tRNA(Thr), cytoplasmic + 23 tRNA(Asp), cytoplasmic + 13 s_1583 + 14 s_1591 + KLMA 30115 peptide  (cytoplasm)

16949. r_KLMA_30116_peptide_translation
   399 ATP + 798 H2O + 399 GTP + 22 Val-tRNA(Val) + 10 Ile-tRNA(Ile) + 18 Leu-tRNA(Leu) + 6 Trp-tRNA(Trp) + 4 Met-tRNA(Met) + 3 Cys-tRNA(Cys) + 5 His-tRNA(His) + 3 Tyr-tRNA(Tyr) + 15 Ala-tRNA(Ala) + 10 Asn-tRNA(Asn) + 4 Gln-tRNA(Gln) + 15 Gly-tRNA(Gly) + 9 Lys-tRNA(Lys) + 7 Phe-tRNA(Phe) + 4 Pro-tRNA(Pro) + 21 Ser-tRNA(Ser) + 14 Thr-tRNA(Thr) + 12 Asp-tRNA(Asp) + 10 s_0428 + 7 s_0748 -> 798 H+ + 399 ADP + 798 phosphate + 399 GDP + 22 tRNA(Val), cytoplasmic + 10 tRNA(Ile), cytoplasmic + 18 tRNA(Leu), cytoplasmic + 6 tRNA(Trp), cytoplasmic + 4 tRNA(Met), cytoplasmic + 3 tRNA(Cys), cytoplasmic + 5 tRNA(His), cytoplasmic + 3 tRNA(Tyr), cytoplasmic + 15 tRNA(Ala), cytoplasmic + 10 tRNA(Asn), cytoplasmic + 4 tRNA(Gln), cytoplasmic + 15 tRNA(Gly), cytoplasmic + 9 tRNA(Lys), cytoplasmic + 7 tRNA(Phe), cytoplasmic + 4 tRNA(Pro), cytoplasmic + 21 tRNA(Ser), cytoplasmic + 14 tRNA(Thr), cytoplasmic + 12 tRNA(Asp), cytoplasmic + 10 s_1583 + 7 s_1591 + KLMA 30116 peptide  (cytoplasm)

16950. r_KLMA_30128_peptide_translation
   4303 ATP + 8606 H2O + 4303 GTP + 142 Val-tRNA(Val) + 147 Ile-tRNA(Ile) + 240 Leu-tRNA(Leu) + 22 Trp-tRNA(Trp) + 62 Met-tRNA(Met) + 26 Cys-tRNA(Cys) + 52 His-tRNA(His) + 92 Tyr-tRNA(Tyr) + 112 Ala-tRNA(Ala) + 116 Asn-tRNA(Asn) + 74 Gln-tRNA(Gln) + 68 Gly-tRNA(Gly) + 150 Lys-tRNA(Lys) + 106 Phe-tRNA(Phe) + 76 Pro-tRNA(Pro) + 178 Ser-tRNA(Ser) + 109 Thr-tRNA(Thr) + 156 Asp-tRNA(Asp) + 83 s_0428 + 140 s_0748 -> 8606 H+ + 4303 ADP + 8606 phosphate + 4303 GDP + 142 tRNA(Val), cytoplasmic + 147 tRNA(Ile), cytoplasmic + 240 tRNA(Leu), cytoplasmic + 22 tRNA(Trp), cytoplasmic + 62 tRNA(Met), cytoplasmic + 26 tRNA(Cys), cytoplasmic + 52 tRNA(His), cytoplasmic + 92 tRNA(Tyr), cytoplasmic + 112 tRNA(Ala), cytoplasmic + 116 tRNA(Asn), cytoplasmic + 74 tRNA(Gln), cytoplasmic + 68 tRNA(Gly), cytoplasmic + 150 tRNA(Lys), cytoplasmic + 106 tRNA(Phe), cytoplasmic + 76 tRNA(Pro), cytoplasmic + 178 tRNA(Ser), cytoplasmic + 109 tRNA(Thr), cytoplasmic + 156 tRNA(Asp), cytoplasmic + 83 s_1583 + 140 s_1591 + KLMA 30128 peptide  (cytoplasm)

16951. r_KLMA_30184_peptide_translation
   871 ATP + 1742 H2O + 871 GTP + 27 Val-tRNA(Val) + 29 Ile-tRNA(Ile) + 47 Leu-tRNA(Leu) + 13 Met-tRNA(Met) + 4 Cys-tRNA(Cys) + 7 His-tRNA(His) + 10 Tyr-tRNA(Tyr) + 23 Ala-tRNA(Ala) + 11 Asn-tRNA(Asn) + 15 Gln-tRNA(Gln) + 29 Gly-tRNA(Gly) + 43 Lys-tRNA(Lys) + 10 Phe-tRNA(Phe) + 23 Pro-tRNA(Pro) + 28 Ser-tRNA(Ser) + 24 Thr-tRNA(Thr) + 32 Asp-tRNA(Asp) + 22 s_0428 + 38 s_0748 -> 1742 H+ + 871 ADP + 1742 phosphate + 871 GDP + 27 tRNA(Val), cytoplasmic + 29 tRNA(Ile), cytoplasmic + 47 tRNA(Leu), cytoplasmic + 13 tRNA(Met), cytoplasmic + 4 tRNA(Cys), cytoplasmic + 7 tRNA(His), cytoplasmic + 10 tRNA(Tyr), cytoplasmic + 23 tRNA(Ala), cytoplasmic + 11 tRNA(Asn), cytoplasmic + 15 tRNA(Gln), cytoplasmic + 29 tRNA(Gly), cytoplasmic + 43 tRNA(Lys), cytoplasmic + 10 tRNA(Phe), cytoplasmic + 23 tRNA(Pro), cytoplasmic + 28 tRNA(Ser), cytoplasmic + 24 tRNA(Thr), cytoplasmic + 32 tRNA(Asp), cytoplasmic + 22 s_1583 + 38 s_1591 + KLMA 30184 peptide  (cytoplasm)

16952. r_KLMA_30190_peptide_translation
   765 ATP + 1530 H2O + 765 GTP + 19 Val-tRNA(Val) + 25 Ile-tRNA(Ile) + 33 Leu-tRNA(Leu) + 2 Trp-tRNA(Trp) + 17 Met-tRNA(Met) + 4 Cys-tRNA(Cys) + 6 His-tRNA(His) + 10 Tyr-tRNA(Tyr) + 30 Ala-tRNA(Ala) + 17 Asn-tRNA(Asn) + 26 Gln-tRNA(Gln) + 18 Gly-tRNA(Gly) + 31 Lys-tRNA(Lys) + 14 Phe-tRNA(Phe) + 19 Pro-tRNA(Pro) + 33 Ser-tRNA(Ser) + 28 Thr-tRNA(Thr) + 20 Asp-tRNA(Asp) + 17 s_0428 + 13 s_0748 -> 1530 H+ + 765 ADP + 1530 phosphate + 765 GDP + 19 tRNA(Val), cytoplasmic + 25 tRNA(Ile), cytoplasmic + 33 tRNA(Leu), cytoplasmic + 2 tRNA(Trp), cytoplasmic + 17 tRNA(Met), cytoplasmic + 4 tRNA(Cys), cytoplasmic + 6 tRNA(His), cytoplasmic + 10 tRNA(Tyr), cytoplasmic + 30 tRNA(Ala), cytoplasmic + 17 tRNA(Asn), cytoplasmic + 26 tRNA(Gln), cytoplasmic + 18 tRNA(Gly), cytoplasmic + 31 tRNA(Lys), cytoplasmic + 14 tRNA(Phe), cytoplasmic + 19 tRNA(Pro), cytoplasmic + 33 tRNA(Ser), cytoplasmic + 28 tRNA(Thr), cytoplasmic + 20 tRNA(Asp), cytoplasmic + 17 s_1583 + 13 s_1591 + KLMA 30190 peptide  (cytoplasm)

16953. r_KLMA_30219_peptide_translation
   497 ATP + 994 H2O + 497 GTP + 25 Val-tRNA(Val) + 23 Ile-tRNA(Ile) + 24 Leu-tRNA(Leu) + 8 Met-tRNA(Met) + 3 Cys-tRNA(Cys) + His-tRNA(His) + 5 Tyr-tRNA(Tyr) + 15 Ala-tRNA(Ala) + 18 Asn-tRNA(Asn) + 17 Gln-tRNA(Gln) + 7 Gly-tRNA(Gly) + 30 Lys-tRNA(Lys) + 4 Phe-tRNA(Phe) + 7 Pro-tRNA(Pro) + 16 Ser-tRNA(Ser) + 10 Thr-tRNA(Thr) + 11 Asp-tRNA(Asp) + 7 s_0428 + 17 s_0748 -> 994 H+ + 497 ADP + 994 phosphate + 497 GDP + 25 tRNA(Val), cytoplasmic + 23 tRNA(Ile), cytoplasmic + 24 tRNA(Leu), cytoplasmic + 8 tRNA(Met), cytoplasmic + 3 tRNA(Cys), cytoplasmic + tRNA(His), cytoplasmic + 5 tRNA(Tyr), cytoplasmic + 15 tRNA(Ala), cytoplasmic + 18 tRNA(Asn), cytoplasmic + 17 tRNA(Gln), cytoplasmic + 7 tRNA(Gly), cytoplasmic + 30 tRNA(Lys), cytoplasmic + 4 tRNA(Phe), cytoplasmic + 7 tRNA(Pro), cytoplasmic + 16 tRNA(Ser), cytoplasmic + 10 tRNA(Thr), cytoplasmic + 11 tRNA(Asp), cytoplasmic + 7 s_1583 + 17 s_1591 + KLMA 30219 peptide  (cytoplasm)